One subsystem of PlantCoreMetabolism v2.0.0 (cropsinsilico/tissue-specific-FBA-models), a genome-scale metabolic model of an organism or community that the file does not name: 7 reactions.

1. ADENYL-KIN-RXN:Adenylate kinase, EC 2.7.4.3
   0.35 aATP + 0.65 H+ + 0.65 ATP + AMP <-> ADP + aADP  (cytoplasm)

2. ADENYL-KIN-RXN:Adenylate kinase, EC 2.7.4.3
   0.1 aATP + AMP + 0.9 ATP + 0.3 H+ <-> 0.4 aADP + 1.6 ADP  (plastid)

3. ADPREDUCT-RXN:NIL, EC 1.17.4.1
   0.8 ADP + Reduced thioredoxin + 0.2 aADP + 0.01 H+ -> Oxidized thioredoxin + 0.79 dADP + H2O + 0.21 dADP  (plastid)

4. DADPKIN-RXN:NIL, EC 2.7.4.6
   0.1 aATP + 0.79 dADP + 0.9 ATP + 0.21 dADP + 0.1 H+ -> 0.21 dATP + 0.79 dATP + 0.8 ADP + 0.2 aADP  (plastid)

5. ADENYL-KIN-RXN:Adenylate kinase, EC 2.7.4.3
   0.1 aATP + 0.9 ATP + AMP + 0.3 H+ <-> 0.4 aADP + 1.6 ADP  (mitochondrion)

6. ADENYLOSUCCINATE-SYNTHASE-RXN:adenylosuccinate synthetase, EC 6.3.4.4
   0.1 aGTP + IMP + L-ASPARTATE + 0.9 GTP -> Adenylosuccinate + 0.2 GDP + 1.3 H+ + Pi + 0.8 aGDP  (plastid)

7. AMPSYN-RXN:Adenylosuccinate lyase, EC 4.3.2.2
   Adenylosuccinate -> AMP + Fumarate  (plastid)

Subsystem: adenosinenucleotidesless thanigreater thandenovoless than/igreater thanbiosynthesis